AGORA 1.03 Megamonas funiformis YIT 11815: Reactions with no subsystem
Organism: Megamonas funiformis YIT 11815
11 reactions and 15 genes.

1. ATP synthase (four protons for one ATP)
   ADP [cytosol] + 4 H+ [extracellular space] + phosphate [cytosol] => ATP [cytosol] + H2O [cytosol] + 3 H+ [cytosol]
   Genes: 742816.3.peg.2310 and 742816.3.peg.2311 and 742816.3.peg.2312 and 742816.3.peg.2313 and 742816.3.peg.2314 and 742816.3.peg.2315 and 742816.3.peg.2316 and 742816.3.peg.2317

2. cytochrome oxidase bd (ubiquinol-8: 2 protons)
   2 H+ [cytosol] + 0.5 O2 [cytosol] + Ubiquinol-8 [cytosol] => H2O [cytosol] + 2 H+ [extracellular space] + Ubiquinone-8 [cytosol]
   Genes: 742816.3.peg.2287 and 742816.3.peg.2288

3. hydrogenase (ubiquinone-8: 2 protons)
   Hydrogen [cytosol] + 2 H+ [cytosol] + Ubiquinone-8 [cytosol] => 2 H+ [extracellular space] + Ubiquinol-8 [cytosol]
   Genes: (g.27486.CDS.1380 and g.27486.CDS.1532) or unknown genes and g.27486.CDS.2127)

4. Hydrogenase (Demethylmenaquinone-8: 2 protons), EC 1.18.99.1
   2-Demethylmenaquinone 8 + Hydrogen => 2-Demethylmenaquinol 8  (cytosol)
   Genes: g.27486.CDS.1532 and g.27486.CDS.1380

5. NADH dehydrogenase (ubiquinone-8 )
   H+ + NADH + Ubiquinone-8 => NAD+ + Ubiquinol-8  (cytosol)
   Genes: g.27486.CDS.1253

6. NADH dehydrogenase (ubiquinone-8 & 3.5 protons), EC 1.6.5.3
   4.5 H+ [cytosol] + NADH [cytosol] + Ubiquinone-8 [cytosol] => 3.5 H+ [extracellular space] + NAD+ [cytosol] + Ubiquinol-8 [cytosol]
   Genes: unknown genes and g.27486.CDS.1556 and unknown genes

7. NADH dehydrogenase (demethylmenaquinone-8 & 0 protons)
   2-Demethylmenaquinone 8 + H+ + NADH => 2-Demethylmenaquinol 8 + NAD+  (cytosol)
   Genes: g.27486.CDS.1253

8. cytochrome oxidase bd (menaquinol-8: 2 protons)
   2 H+ [cytosol] + Menaquinol 8 [cytosol] + 0.5 O2 [cytosol] => H2O [cytosol] + 2 H+ [extracellular space] + Menaquinone 8 [cytosol]
   Genes: 742816.3.peg.2287 and 742816.3.peg.2288

9. Hydrogenase (menaquinone8: 2 protons)
   Hydrogen [cytosol] + 2 H+ [cytosol] + Menaquinone 8 [cytosol] => 2 H+ [extracellular space] + Menaquinol 8 [cytosol]
   Genes: g.27486.CDS.1380 and g.27486.CDS.1532

10. NADH dehydrogenase (menaquinone-8 & 0 protons)
   H+ + Menaquinone 8 + NADH => Menaquinol 8 + NAD+  (cytosol)
   Genes: g.27486.CDS.1253

11. biomass245
   0.0030965 10-Formyltetrahydrofolate + 0.0030965 2-Demethylmenaquinone 8 + 0.0030965 5-Methyltetrahydrofolate + 0.0030965 acyl carrier protein + 0.025011 Peptidoglycan polymer (n subunits) + 0.0030965 Adenosylcobalamin + 0.42793 L-alanine + 0.0030965 S-Adenosyl-L-methionine + 0.2467 L-argininium(1+) + 0.20083 L-asparagine + 0.20083 L-aspartate(1-) + 40.1102 ATP + 0.0030965 calcium(2+) + 0.0030965 Chloride + 0.010648 cardiolipin (tetraoctadecanoyl, n-C18:0) + 0.010648 cardiolipin (14-methyl-hexadecanoyl, anteiso-C17) + 0.010648 cardiolipin (15-methyl-hexadecanoyl, iso-C17) + 0.0030965 CoA + 0.0030965 Co2+ + 0.025011 core oligosaccharide lipid A + 0.084104 CTP + 0.0030965 Cu2+ + 0.076146 L-cysteine + 0.021962 dATP + 0.010085 dCTP + 0.010085 dGTP + DNA replication + 0.021962 dTTP + 0.0030965 FAD + 0.0030965 Fe2+ + 0.0030965 Fe3+ + 0.21909 L-glutamine + 0.21909 L-glutamate(1-) + 0.50987 Glycine + 0.0030965 Reduced glutathione + 0.13541 GTP + 35.5403 H2O + 0.079264 L-histidine + 0.2418 L-isoleucine + 0.0030965 potassium + 0.37539 L-leucine + 0.28544 L-lysinium(1+) + 0.1278 L-methionine + 0.0030965 magnesium + 0.0030965 Mn2+ + 0.0030965 Menaquinone 8 + 0.0030965 NAD+ + 0.0030965 NADP+ + 0.010648 phosphatidylethanolamine (dioctadecanoyl, n-C18:0) + 0.010648 Phosphatidylethanolamine (14-methyl-hexadecanoyl, anteiso-C17) + 0.010648 Phosphatidylethanolamine (15-methyl-hexadecanoyl, iso-C17) + 0.010648 Phosphatidylglycerol (dioctadecanoyl, n-C18:0) + 0.010648 Phosphatidylglycerol (14-methyl-hexadecanoyl, anteiso-C17) + 0.010648 Phosphatidylglycerol (15-methyl-hexadecanoyl, iso-C17) + 0.15452 L-phenylalanine + 0.0030965 Protoheme + 0.18435 L-proline + Protein biosynthesis + 0.0030965 Putrescine + 0.0030965 Pyridoxal 5-phosphate + 0.0030965 Ubiquinone-8 + 0.0030965 Riboflavin + RNA transcription + 0.17946 L-serine + 0.0030965 Siroheme + 0.0030965 sulfate + 0.0030965 Spermidine + 0.0030965 5,6,7,8-Tetrahydrofolate + 0.0030965 Thiamine diphosphate + 0.21107 L-threonine + 0.047202 L-tryptophan + 0.12068 L-tyrosine + 0.025011 Undecaprenyl diphosphate + 0.090832 UTP + 0.35223 L-valine + 0.0030965 Zinc => 0.025011 Peptidoglycan polymer (n-1 subunits) + 40 ADP + 0.0030965 apoprotein + Produced biomass + 0.0030965 Cobinamide + 0.0030965 5,6-Dimethylbenzimidazole + 40 H+ + 39.9969 phosphate + 0.48461 Diphosphate  (cytosol)

Genes: 742816.3.peg.2310, 742816.3.peg.2311, 742816.3.peg.2312, 742816.3.peg.2313, 742816.3.peg.2314, 742816.3.peg.2315, 742816.3.peg.2316, 742816.3.peg.2317, 742816.3.peg.2287, 742816.3.peg.2288, g.27486.CDS.1380, g.27486.CDS.1532, g.27486.CDS.2127, g.27486.CDS.1253, g.27486.CDS.1556